One subsystem of AGORA2 Campylobacter jejuni jejuni M1, a genome-scale metabolic model of Campylobacter jejuni jejuni M1, version 2.01: 12 reactions and 10 genes.

1. ATP phosphoribosyltransferase, EC 2.4.2.17
   ATP + 5-Phospho-alpha-D-ribose 1-diphosphate -> Diphosphate + 1-(5-Phosphoribosyl)-ATP  (cytosol)
   Genes: 645464.3.1528_1.peg
   MetaNetX MNXR68424

2. phosphoribosyl-ATP pyrophosphatase, EC 3.6.1.31
   H2O + 1-(5-Phosphoribosyl)-ATP -> H+ + Diphosphate + 1-(5-Phosphoribosyl)-AMP  (cytosol)
   Genes: 645464.3.1535_5_4.peg
   MetaNetX MNXR4426

3. phosphoribosyl-AMP cyclohydrolase, EC 3.5.4.19
   H2O + 1-(5-Phosphoribosyl)-AMP -> 1-(5-Phosphoribosyl)-5-[(5-phosphoribosylamino)methylideneamino]imidazole-4-carboxamide  (cytosol)
   Genes: 645464.3.1535_5_4.peg
   MetaNetX MNXR4424

4. 1-(5-phosphoribosyl)-5-[(5-phosphoribosylamino)methylideneamino)imidazole-4-carboxamide isomerase, EC 5.3.1.16
   1-(5-Phosphoribosyl)-5-[(5-phosphoribosylamino)methylideneamino]imidazole-4-carboxamide <-> 5-[(5-phospho-1-deoxyribulos-1-ylamino)methylideneamino]-1-(5-phosphoribosyl)imidazole-4-carboxamide  (cytosol)
   Genes: 645464.3.1532_6.peg
   MetaNetX MNXR4439

5. Imidazole-glycerol-3-phosphate synthase, EC 2.4.2.-
   L-glutamine + 5-[(5-phospho-1-deoxyribulos-1-ylamino)methylideneamino]-1-(5-phosphoribosyl)imidazole-4-carboxamide -> 5-Amino-1-(5-Phospho-D-ribosyl)imidazole-4-carboxamide + D-erythro-1-(Imidazol-4-yl)glycerol 3-phosphate + L-glutamate + H+  (cytosol)
   Genes: 645464.3.1278_7.peg or 645464.3.1531_7.peg
   MetaNetX MNXR31741

6. imidazoleglycerol-phosphate dehydratase, EC 4.2.1.19
   D-erythro-1-(Imidazol-4-yl)glycerol 3-phosphate -> H2O + 3-(Imidazol-4-yl)-2-oxopropyl phosphate  (cytosol)
   Genes: 645464.3.1530_11_8.peg
   MetaNetX MNXR3090

7. Histidinol-phosphate aminotransferase (EC 2.6.1.9)
   2-Oxoglutarate + L-Histidinol phosphate <-> L-glutamate + 3-(Imidazol-4-yl)-2-oxopropyl phosphate  (cytosol)
   Genes: 645464.3.300_9.peg
   MetaNetX MNXR31722

8. histidinol-phosphatase, EC 3.1.3.15
   H2O + L-Histidinol phosphate -> L-Histidinol + phosphate  (cytosol)
   Genes: 645464.3.1530_11_8.peg
   MetaNetX MNXR2969

9. histidinol dehydrogenase, EC 1.1.1.23
   H2O + L-Histidinol + 2 NAD+ -> 3 H+ + L-histidine + 2 NADH  (cytosol)
   Genes: 645464.3.1529_15.peg
   MetaNetX MNXR2968

10. L-histidinol:NAD+ oxidoreductase
   L-Histidinol + NAD+ <-> H+ + L-Histidinal + NADH  (cytosol)
   Genes: 645464.7.peg.1523
   MetaNetX MNXR58251

11. L-histidinal:NAD+ oxidoreductase
   H2O + L-Histidinal + NAD+ -> 2 H+ + L-histidine + NADH  (cytosol)
   Genes: 645464.7.peg.1523
   MetaNetX MNXR59227

12. iad[c] amidohydrolase, EC 3.5.1.4
   H2O + Indole-3-acetamide -> indole-3-acetate + Ammonium  (cytosol)
   Genes: 645464.7.peg.912
   MetaNetX MNXR81679

Genes: 645464.3.1528_1.peg, 645464.3.1529_15.peg, 645464.7.peg.1523, 645464.3.1530_11_8.peg, 645464.3.300_9.peg, 645464.3.1278_7.peg, 645464.3.1531_7.peg, 645464.7.peg.912, 645464.3.1535_5_4.peg, 645464.3.1532_6.peg

Subsystem: Histidine metabolism